A KEGG organism pathway
Organism: Burkholderia thailandensis E264 (Prokaryotes > Bacteria > Betaproteobacteria > Burkholderia)
Genes are placed on KEGG's reference pathway by orthology. The organism may not use every step.

Genes
* BTH_I2088: transcription-repair coupling factor [K03723; EC 5.6.2.4]
* uvrA (BTH_I0498): excinuclease ABC, A subunit [K03701]
* BTH_II0075: excinuclease ABC, subunit A, form 2 [K03701]
* uvrB (BTH_II2036): excinuclease ABC, B subunit [K03702]
* uvrC (BTH_I1739): excinuclease ABC, C subunit [K03703]
* BTH_I1443: Superfamily I DNA and RNA helicases [K03657; EC 5.6.2.4]
* BTH_I2632: DNA helicase II [K03657; EC 5.6.2.4]
* BTH_I2719: pathogenesis-related protein [K03657; EC 5.6.2.4]
* BTH_II0605: DNA polymerase I [K02335; EC 2.7.7.7]
* ligA (BTH_I2022): DNA ligase, NAD-dependent [K01972; EC 6.5.1.2]
* BTH_II1550: DNA repair helicase [K10844; EC 5.6.2.3]

The pathway described above: Nucleotide excision repair - Burkholderia thailandensis E264
KEGG pathway bte03420
Class: Genetic Information Processing > Replication and repair

Nucleotide excision repair (NER) is a mechanism to recognize and repair bulky DNA damage caused by compounds, environmental carcinogens, and exposure to UV-light. In humans hereditary defects in the NER pathway are linked to at least three diseases: xeroderma pigmentosum (XP), Cockayne syndrome (CS), and trichothiodystrophy (TTD). The repair of damaged DNA involves at least 30 polypeptides within two different sub-pathways of NER known as transcription-coupled repair (TCR-NER) and global genome repair (GGR-NER). TCR refers to the expedited repair of lesions located in the actively transcribed strand of genes by RNA polymerase II (RNAP II). In GGR-NER the first step of damage recognition involves XPC-hHR23B complex together with XPE complex (in prokaryotes, uvrAB complex). The following steps of GGR-NER and TCR-NER are similar.
